1263001.0 (lanl/friendlyNets): Cysteine and methionine metabolism
Organism: Firmicutes bacterium CAG:114
13 reactions and 13 genes.
The model file names no subsystems; reactions are grouped by the subsystem or pathway that their identifiers have in BiGG, VMH, KEGG or MetaCyc, so a group may be only a fragment of its pathway.

1. acetyl-CoA:L-serine O-acetyltransferase, EC 2.3.1.30
   Acetyl-CoA + L-Serine => CoA + O-Acetyl-L-serine  (cytosol)
   Genes: CCY28214.1

2. O3-acetyl-L-serine:hydrogen-sulfide 2-amino-2-carboxyethyltransferase, EC 2.5.1.47, 2.5.1.65
   H2S + O-Acetyl-L-serine => Acetate + L-Cysteine  (cytosol)
   Genes: CCY26698.1 or CCY27281.1

3. L-Cysteine:2-oxoglutarate aminotransferase, EC 2.6.1.1, 2.6.1.3
   2-Oxoglutarate + L-Cysteine <=> Mercaptopyruvate + L-Glutamate  (cytosol)
   Genes: CCY26047.1 or CCY28027.1 or CCY27748.1

4. O-Succinyl-L-homoserine succinate-lyase (adding cysteine), EC 2.5.1.48, 4.2.99.9
   L-Cysteine + O-Succinyl-L-homoserine <=> (2R)-2-azaniumyl-4-{[(2R)-2-azaniumyl-2-carboxylatoethyl]sulfanyl}butanoate + Succinate + H+  (cytosol)
   Genes: CCY26699.1

5. 5-Methylthio-5-deoxy-D-ribose-1-phosphate ketol-isomerase, EC 5.3.1.23
   methylthioribose-1-phosphate <=> methylthioribulose-1-phosphate  (cytosol)
   Genes: CCY27030.1

6. O-acetyl-L-homoserine acetate-lyase (L-homocysteine forming)
   O-Acetyl-L-homoserine + H2S2O3 + trdrd => Acetate + H+ + Sulfite + Homocysteine + trdox  (cytosol)
   Genes: CCY26699.1

7. 5-Methyltetrahydrofolate:L-homocysteine S-methyltransferase, EC 2.1.1.13
   Homocysteine + 5-Methyltetrahydrofolate <=> L-Methionine + Tetrahydrofolate  (cytosol)
   Genes: CCY27388.1

8. ATP:L-methionine S-adenosyltransferase, EC 2.5.1.6
   H2O + ATP + L-Methionine => Phosphate + PPi + S-Adenosyl-L-methionine + H+  (cytosol)
   Genes: CCY27965.1

9. S-Adenosyl-L-homocysteine hydrolase, EC 3.3.1.1
   H2O + S-Adenosyl-homocysteine <=> Homocysteine + Adenosine  (cytosol)
   Genes: CCY27971.1

10. O-acetyl-L-homoserine:hydrogen sulfide S-(3-amino-3-carboxypropyl)transferase, EC 2.5.1.49, 4.2.99.10
   H2S + O-Acetyl-L-homoserine => Acetate + Homocysteine  (cytosol)
   Genes: CCY26699.1

11. S-Adenosylmethioninamine:putrescine 3-aminopropyltransferase, EC 2.5.1.16
   S-Adenosylmethioninamine + Putrescine => 5-Methylthioadenosine + H+ + Spermidine  (cytosol)
   Genes: CCY25849.1

12. Succinyl-CoA:L-homoserine O-succinyltransferase, EC 2.3.1.46
   Succinyl-CoA + L-Homoserine => CoA + O-Succinyl-L-homoserine  (cytosol)
   Genes: CCY26810.1

13. O4-succinyl-L-homoserine:hydrogen sulfide S-(3-amino-3-carboxypropyl)transferase, EC 2.5.1.-, 2.5.1.48
   O-Succinyl-L-homoserine + H2S => Succinate + Homocysteine  (cytosol)
   Genes: CCY26699.1